A KEGG organism pathway
Organism: Streptococcus mutans GS-5 (serotype c) (Prokaryotes > Bacteria > Bacilli > Streptococcus)
Genes are placed on KEGG's reference pathway by orthology. The organism may not use every step.

Reactions:
  L-Leucine <=> 4-Methyl-2-oxopentanoate. L-Leucine + 2-Oxoglutarate <=> 4-Methyl-2-oxopentanoate + L-Glutamate (R01090, EC 2.6.1.42). Catalysed by branched-chain amino acid aminotransferase: SMUGS5_05340.
  Enzyme N6-(dihydrolipoyl)lysine => Enzyme N6-(lipoyl)lysine. Enzyme N6-(dihydrolipoyl)lysine + NAD+ <=> Enzyme N6-(lipoyl)lysine + NADH + H+ (R07618, EC 1.8.1.4). Catalysed by dihydrolipoyl dehydrogenase: SMUGS5_00555, SMUGS5_06355.
  Acetyl-CoA + Acetoacetyl-CoA => (S)-3-Hydroxy-3-methylglutaryl-CoA. (S)-3-Hydroxy-3-methylglutaryl-CoA + CoA <=> Acetyl-CoA + H2O + Acetoacetyl-CoA (R01978, EC 2.3.3.10). Catalysed by hydroxymethylglutaryl-CoA synthase: SMUGS5_04170.
  L-Valine <=> 3-Methyl-2-oxobutanoic acid. L-Valine + 2-Oxoglutarate <=> 3-Methyl-2-oxobutanoic acid + L-Glutamate (R01214, EC 2.6.1.42). Catalysed by branched-chain amino acid aminotransferase: SMUGS5_05340.
  L-Isoleucine <=> (S)-3-Methyl-2-oxopentanoic acid. L-Isoleucine + 2-Oxoglutarate <=> (S)-3-Methyl-2-oxopentanoic acid + L-Glutamate (R02199, EC 2.6.1.42). Catalysed by branched-chain amino acid aminotransferase: SMUGS5_05340.

Name of this pathway: Valine, leucine and isoleucine degradation - Streptococcus mutans GS-5 (serotype c)
KEGG pathway smut00280
Class: Metabolism > Amino acid metabolism
